Pathway: Flagellar assembly - Pseudoalteromonas sp. SM9913
KEGG pathway psm02040
Organism: Pseudoalteromonas sp. SM9913 (Prokaryotes > Bacteria > other Gammaproteobacteria > Pseudoalteromonas)
The steps and any description are KEGG's general ones. This genome's genes are matched to them by orthology.
Class: Cellular Processes > Cell motility

Genes
* fliE (PSM_A2257): flagellar biosynthesis; basal-body component [K02408]
* PSM_A0916: lateral flagellar hook basal body protein, LfiE [K02408]
* fliF (PSM_A2256): flagellar MS-ring protein [K02409]
* PSM_A0917: flagellar MS-ring protein FliF [K02409]
* fliG (PSM_A2255): flagellar motor switch protein G [K02410]
* PSM_A0918: FliGL [K02410]
* fliH (PSM_A2254): flagellar assembly protein H [K02411]
* fliI (PSM_A2253): flagellum-specific ATP synthase [K02412; EC 7.4.2.8]
* PSM_A0920: Putative FliI, flagellum-specific ATP synthase [K02412; EC 7.4.2.8]
* fliJ (PSM_A2252): flagellar protein [K02413]
* PSM_A2251: flagellar hook-length control protein [K02414]
* PSM_A0901: LafE [K02414]
* PSM_A2250: flagellar basal body-associated protein FliL [K02415]
* PSM_A0774: flagellar basal body-associated protein FliL-like protein [K02415]
* PSM_A0902: LafF [K02415]
* fliM (PSM_A2249): flagellar motor switch protein FliM [K02416]
* fliN (PSM_A2248): flagellar motor switch protein [K02417]
* PSM_A0908: flagellar motor switch protein FliN [K02417]
* fliO (PSM_A2247): flagellar protein [K02418]
* fliP (PSM_A2246): flagellar biosynthesis protein FliP [K02419]
* PSM_A0909: flagellar biosynthesis protein FliP [K02419]
* fliQ (PSM_A2245): flagellar biosynthesis [K02420]
* PSM_A0910: flagellar biosynthetic protein FliQ [K02420]
* fliR (PSM_A2244): flagellar biosynthesis protein FliR [K02421]
* PSM_A0911: putative flagellar biosynthetic protein FliR [K02421]
* flhA (PSM_A2242): flagellar biosynthesis protein FlhA [K02400]
* PSM_A0913: lateral flagellar biosynthesis protein [K02400]
* flhB (PSM_A2243): flagellar biosynthesis protein FlhB [K02401]
* PSM_A0912: flagellar biosynthetic protein [K02401]
* PSM_A0884: flagellar basal body P-ring biosynthesis protein [K02386]
* flagellar biosynthesis (PSM_A2297): assembly of basal-body periplasmic P-ring [K02386]
* PSM_A0885: LfgB [K02387]
* flgB (PSM_A2294): flagellar biosynthesis; cell-proximal portion of basal-body rod [K02387]
* PSM_A0886: LfgC [K02388]
* flgC (PSM_A2293): flagellar biosynthesis; cell-proximal portion of basal-body rod [K02388]
* PSM_A0887: LfgD [K02389]
* flgD (PSM_A2292): flagellar basal body rod modification protein [K02389]
* PSM_A0888: flagellar hook protein FlgE [K02390]
* PSM_A2291: flagellar hook protein E [K02390]
* PSM_A0889: FlgFL [K02391]
* flgF (PSM_A2290): flagellar biosynthesis; cell-proximal portion of basal-body rod [K02391]
* PSM_A0890: flagellar basal-body rod FlgG [K02392]
* flgG (PSM_A2289): flagellar basal body rod protein FlgG [K02392]
* PSM_A0891: lateral flagellar L-ring protein, LfgH [K02393]
* flgH (PSM_A2288): flagellar basal body L-ring protein [K02393]
* PSM_A0892: FlgIL [K02394]
* flgI (PSM_A2287): flagellar basal body P-ring protein [K02394]
* PSM_A0893: putative flagellar protein [K02395]
* flgJ (PSM_A2286): flagellar biosynthesis [K02395]
* PSM_A0894: lateral flagellar hook-associated protein [K02396]
* PSM_A2285: flagellar hook-associated [K02396]
* PSM_A0895: lateral flagellar hook-associated protein, LfgL [K02397]
* PSM_A2284: flagellar hook-associated protein FlgL [K02397]
* PSM_A2300: hypothetical protein [K09860]
* motX (PSM_A2815): polar flagellar protein [K21217]
* motY (PSM_A2160): component of sodium-driven polar flagellar motor [K21218]
* PSM_A0914: putative sodium-type flagellar protein MotY precursor [K21218]
* PSM_A0897: lateral flagellin LafA [K02406]
* PSM_A2281: flagellin domain-containing protein [K02406]
* PSM_A2283: flagellin domain-containing protein [K02406]
* PSM_A0898: LafB [K02407]
* PSM_A2279: flagellar hook-associated protein [K02407]
* PSM_A2262: flagellar biosynthesis protein [K02422]
* PSM_A0899: LafC [K02422]
* PSM_A2234: chemotaxis motA protein [K02556]
* motA (PSM_A0714): flagellar motor protein PomA [K02556]
* PSM_A0904: LafT [K02556]
* motB (PSM_A0715): flagellar motor protein MotB [K02557]
* PSM_A0905: chemotaxis LafU protein [K02557]
* PSM_A2233: putative chemotaxis protein [K02557]
* PSM_A0883: hypothetical protein [K02398]
* flgM (PSM_A2298): negative regulator of flagellin synthesis [K02398]
* PSM_A0882: hypothetical protein [K02399]
* flgN (PSM_A2299): flagellar biosynthesis chaperone [K02399]
* rpoD (PSM_A2741): RNA polymerase sigma factor [K03086]
* PSM_A2261: flagellar regulatory protein A (polar flagellae) [K10941]
* rpoN (PSM_A0400): sigma N (sigma 54) factor of RNA polymerase [K03092]
* flaM (PSM_A2258): sigma-54 dependent response regulator; regulation of polar flagellae expression [K10943]
* PSM_A0915: two-component system lateral flagellar response regulator [K10943]
* fliA (PSM_A2239): flagellar biosynthesis sigma factor [K02405]
* PSM_A0903: LafS [K02405]

Related pathways
* Bacterial chemotaxis; Bacterial secretion system
